Path2Models BMID000000140552: Pyruvate metabolism
Organism: Ureaplasma parvum serovar 3 (strain ATCC 27815 / 27 / NCTC 11736)
13 reactions and 7 genes.
The model assigns no subsystems; reactions are grouped by the KEGG pathway of their KEGG reaction, so a group may be only a fragment of its pathway. Arrows are two-way because the pipeline did not curate directions.

- CoA + acetyl phosphate(2-) <=> acetyl-CoA(4-) + phosphate in the intracellular. acetyl-CoA:phosphate acetyltransferase (EC 2.3.1.8), encoded by UPA3_RS00345 [UPA3_0065] or MetaCyc_GHAZ_65_MONOMER. KEGG R00230.
- CoA + pyruvate <=> acetyl-CoA(4-) + formate in the intracellular. Acetyl-CoA:formate C-acetyltransferase (EC 1.97.1.4, 2.3.1.54), no gene assigned. KEGG R00212.
- H(+) + NADH(2-) + acetyl-CoA(4-) <=> CoA + acetaldehyde + NAD(+) in the intracellular. acetaldehyde:NAD+ oxidoreductase (CoA-acetylating) (EC 1.2.1.10), no gene assigned. KEGG R00228.
- H2O + acetaldehyde + NAD(+) <=> 2 H(+) + NADH(2-) + acetate in the intracellular. Acetaldehyde:NAD+ oxidoreductase (EC 1.17.1.4, 1.2.1.18, 1.2.1.19, 1.2.1.21, 1.2.1.22, 1.2.1.24, 1.2.1.28, 1.2.1.3, 1.2.1.31, 1.2.1.32, 1.2.1.36, 1.2.1.39, 1.2.1.41, 1.2.1.46, 1.2.1.47, 1.2.1.48, 1.2.1.5, 1.2.1.69, 1.2.1.8, 1.5.1.12), encoded by MetaCyc_GHAZ_381_MONOMER. KEGG R00710.
- acetyl phosphate(2-) + ADP <=> acetate + ATP in the intracellular. ATP:acetate phosphotransferase (EC 2.7.2.1, 2.7.2.15), encoded by UPA3_RS02510 [UPA3_0502] or MetaCyc_GHAZ_505_MONOMER. KEGG R00315.
- acetyl phosphate(2-) + phosphate <=> diphosphate(3-) + acetate in the intracellular. diphosphate:acetate phosphotransferase (EC 2.7.2.12), encoded by UPA3_RS02510 [UPA3_0502]. KEGG R00320.
- H(+) + NADH(2-) + oxaloacetate <=> NAD(+) + (S)-malate in the intracellular. (S)-malate:NAD+ oxidoreductase (EC 1.1.1.299, 1.1.1.37, 1.1.1.38), no gene assigned. KEGG R00342.
- H2O + fumarate(2-) <=> (S)-malate in the intracellular. (S)-malate hydro-lyase (fumarate-forming) (EC 4.2.1.2), no gene assigned. KEGG R01082.
- H(+) + NADH(2-) + pyruvate <=> (R)-lactate + NAD(+) in the intracellular. (R)-Lactate:NAD+ oxidoreductase (EC 1.1.1.28), no gene assigned. KEGG R00704.
- H(+) + CO(2) + reduced ferredoxin + acetyl-CoA(4-) <=> CoA + oxidized ferredoxin + pyruvate in the intracellular. pyruvate:ferredoxin 2-oxidoreductase (CoA-acetylating) (EC 1.2.7.-, 1.2.7.1), no gene assigned. KEGG R01196.
- pyruvate + ATP <=> H(+) + ADP + phosphoenolpyruvate in the intracellular. ATP:pyruvate 2-O-phosphotransferase (EC 2.7.1.40), encoded by pyk [UPA3_0193] or MetaCyc_GHAZ_195_MONOMER. KEGG R00200.
- pyruvate + ribonucleoside triphosphate <=> ribonucleoside diphosphate + phosphoenolpyruvate in the intracellular. NTP:pyruvate O2-phosphotransferase (EC 2.7.1.40), encoded by pyk [UPA3_0193]. KEGG R02320.
- H2O + pyruvate + ATP <=> 2 H(+) + AMP + phosphoenolpyruvate + phosphate in the intracellular. ATP:pyruvate,water phosphotransferase (EC 2.7.9.2), encoded by pyk [UPA3_0193]. KEGG R00199.